A KEGG organism pathway
Organism: Brucella abortus 63 75 (Prokaryotes > Bacteria > Alphaproteobacteria > Brucella)
Genes are placed on KEGG's reference pathway by orthology. The organism may not use every step.

Reactions
Trinitrotoluene => 4-Hydroxylamino-2,6-dinitrotoluene. Trinitrotoluene + 2 NADPH + 2 H+ <=> 4-Hydroxylamino-2,6-dinitrotoluene + 2 NADP+ + H2O (R08014, EC 1.-.-.-). Catalysed by N-ethylmaleimide reductase: DK49_2906.
Trinitrotoluene => 4-Hydroxylamino-2,6-dinitrotoluene. Trinitrotoluene + 2 NADH + 2 H+ <=> 4-Hydroxylamino-2,6-dinitrotoluene + 2 NAD+ + H2O (R08017, EC 1.-.-.-). Catalysed by N-ethylmaleimide reductase: DK49_2906.
Trinitrotoluene => 2-Hydroxylamino-4,6-dinitrotoluene. Trinitrotoluene + 2 NADH + 2 H+ <=> 2-Hydroxylamino-4,6-dinitrotoluene + 2 NAD+ + H2O (R08042, EC 1.-.-.-). Catalysed by N-ethylmaleimide reductase: DK49_2906.

Name of this pathway: Nitrotoluene degradation - Brucella abortus 63 75
KEGG pathway babt00633
Class: Metabolism > Xenobiotics biodegradation and metabolism
